thiamine salvage IV (yeast) in an organism that the file does not name
Subsystem of halo_metacycmodel_60 (Halo-GEM), a genome-scale metabolic model of an organism that the file does not name. It holds 4 reactions and 5 genes.

1. hydroxyethylthiazole kinase (THIAZOLSYN3-RXN), EC 2.7.1.50
   ATP + 5-(2-hydroxyethyl)-4-methylthiazole => ADP + H+ + 4-methyl-5-(2-phosphooxyethyl)thiazole  (system)
   Genes: g2153

2. TMP diphosphorylase;thiamine-phosphate diphosphorylase;thiamine monophosphate pyrophosphorylase;thiamine phosphate synthase (THI-P-SYN-RXN), EC 2.5.1.3
   4-amino-2-methyl-5-(diphosphooxymethyl)pyrimidine + H+ + 4-methyl-5-(2-phosphooxyethyl)thiazole => diphosphate + thiamine phosphate  (system)
   Genes: g1907 or g2152

3. HMP kinase;4-amino-2-methyl-5-hydroxymethylpyrimidine kinase;hydroxymethylpyrimidine (HMP) kinase (OHMETPYRKIN-RXN), EC 2.7.1.49
   ATP + 4-amino-2-methyl-5-pyrimidinemethanol => ADP + 4-amino-2-methyl-5-(phosphooxymethyl)pyrimidine + H+  (system)
   Genes: g1795 or g1907 or g2152 or g2917

4. 4-amino-2-methyl-5-phosphomethylpyrimidine kinase;HMP-P kinase;4-amino-2-methyl-5-hydroxymethylpyrimidine phosphate kinase;hydroxymethylpyrimidine phosphate (HMP-P) kinase (PYRIMSYN3-RXN), EC 2.7.4.7
   4-amino-2-methyl-5-(phosphooxymethyl)pyrimidine + ATP => ADP + 4-amino-2-methyl-5-(diphosphooxymethyl)pyrimidine  (system)
   Genes: g1795 or g1907 or g2152 or g2917